Fermentations: Lactate in Nitrosomonas europaea ATCC 19718
Subsystem of Nitrosomonas_europaea_ATCC_19718_SEED_model (yw595/SEED), a genome-scale metabolic model of Nitrosomonas europaea ATCC 19718. It holds 3 reactions and 2 genes.

1. (R)-Lactate:NAD+ oxidoreductase, EC 1.1.1.28
   NAD + D-Lactate <-> NADH + Pyruvate + H+  (cytosol)
   Genes: peg.872

2. D-Xylulose 5-phosphate D-glyceraldehyde-3-phosphate-lyase, EC 4.1.2.9
   Phosphate + H+ + D-Xylulose5-phosphate -> H2O + Glyceraldehyde3-phosphate + Acetylphosphate  (cytosol)
   Genes: peg.2038

3. D-Fructose-6-phosphate D-erythrose-4-phosphate-lyase, EC 4.1.2.9
   Phosphate + H+ + D-fructose-6-phosphate <-> H2O + Acetylphosphate + D-Erythrose4-phosphate  (cytosol)
   Genes: peg.2038